Nucleotide salvage pathway in Bacteroides uniformis CL03T00C23
Subsystem of AGORA2 Bacteroides uniformis CL03T00C23, a genome-scale metabolic model of Bacteroides uniformis CL03T00C23, version 2.01. It holds 4 reactions and 5 genes.

- Adenine + 5-Phospho-alpha-D-ribose 1-diphosphate -> AMP + Diphosphate in the cytosol. Adenine Phosphoribosyltransferase (EC 2.4.2.7, 2.4.2.8), encoded by WP_005833919.1 or HMPREF1072_RS06335. Rhea 16612; KEGG R00190; MetaNetX MNXR95482.
- Guanine + 5-Phospho-alpha-D-ribose 1-diphosphate -> GMP + Diphosphate in the cytosol. Guanine Phosphoribosyltransferase (EC 2.4.2.22, 2.4.2.7, 2.4.2.8), encoded by HMPREF1072_RS11660. Rhea 25427; KEGG R01229; MetaNetX MNXR100409.
- Hypoxanthine + 5-Phospho-alpha-D-ribose 1-diphosphate -> IMP + Diphosphate in the cytosol. Hypoxanthine Phosphoribosyltransferase (Hypoxanthine) (EC 2.4.2.8), encoded by HMPREF1072_RS11660. Rhea 17976; KEGG R01132; MetaNetX MNXR100752.
- 5-Phospho-alpha-D-ribose 1-diphosphate + uracil -> Diphosphate + UMP in the cytosol. uracil phosphoribosyltransferase (EC 2.4.2.9), encoded by (HMPREF1072_RS07945 or upp [WP_005830723.1]) and unknown gene. KEGG R00966; MetaNetX MNXR105142.

Genes: WP_005833919.1, HMPREF1072_RS06335, HMPREF1072_RS11660, HMPREF1072_RS07945, upp